De Novo Triacylglycerol Biosynthesis TG(16:1(9Z)/20:3(5Z,8Z,11Z)/18:4(6Z,9Z,12Z,15Z)) (SMP0154543)

Organism: Bos taurus
Category: Metabolite Pathway / Metabolic
Propagated by homology from SMP0021398

Summary:
A triglyceride (TG, triacylglycerol, TAG, or triacylglyceride) is an ester derived from glycerol and three fatty acids. Triglycerides are the main constituents of body fat in humans and other animals, as well as vegetable fat. They are also present in the blood to enable the bidirectional transference of adipose fat and blood glucose from the liver, and are a major component of human skin oils. (Wikipedia) De novo biosynthesis of triglycerides is also known as the phosphatidic acid pathway, and it is mainly associated with the liver and adipose tissue. All membrane-localized enzymes are coloured dark green in the image. First, dihydroxyacetone phosphate (or glycerone phosphate) from glycolysis is used by the cytosolic enzyme glycerol-3-phosphate dehydrogenase [NAD(+)] to synthesize sn-glycerol 3-phosphate. Second, the mitochondrial outer membrane enzyme glycerol-3-phosphate acyltransferase esterifies an acyl-group to the sn-1 position of sn-glycerol 3-phosphate to form 1-acyl-sn-glycerol 3-phosphate (lysophosphatidic acid or LPA). The next three steps are localized to the endoplasmic reticulum membrane. The enzyme 1-acyl-sn-glycerol-3-phosphate acyltransferase converts LPA into phosphatidic acid (1,2-diacyl-sn-glycerol 3-phosphate) by esterifying an acyl-group to the sn-2 position of the glycerol backbone. Next, magnesium-dependent phosphatidate phosphatase catalyzes the conversion of phosphatidic acid into diacylglycerol. Last, the enzyme diacylglycerol O-acyltransferase synthesizes triacylglycerol from diacylglycerol and a fatty acyl-CoA.

Proteins:
Glycerol-3-phosphate dehydrogenase [NAD(+)], cytoplasmic (GPD1, Q5EA88)

Metabolites:
Coenzyme A; DG(16:1(9Z)/20:3(5Z,8Z,11Z)/0:0); Dihydroxyacetone phosphate; Glycerol 3-phosphate; Hydrogen Ion; LysoPA(16:1(9Z)/0:0); Meadoyl-CoA; NAD; NADH; PA(16:1(9Z)/20:3(5Z,8Z,11Z)); Palmitoleyl-CoA; Phosphate; Stearidonoyl-CoA; TG(16:1(9Z)/20:3(5Z,8Z,11Z)/18:4(6Z,9Z,12Z,15Z)); Water

Reactions among these elements:
1. Dihydroxyacetone phosphate + NADH => Glycerol 3-phosphate + NAD; catalyst: Glycerol-3-phosphate dehydrogenase [NAD(+)], cytoplasmic (GPD1)
2. Palmitoleyl-CoA + Glycerol 3-phosphate => Coenzyme A + LysoPA(16:1(9Z)/0:0); catalyst: Glycerol-3-phosphate acyltransferase (GNPAT), glycerol-3-phosphate acyltransferase
3. LysoPA(16:1(9Z)/0:0) + Meadoyl-CoA => Coenzyme A + PA(16:1(9Z)/20:3(5Z,8Z,11Z)); catalyst: 1-Acyl-sn-glycerol-3-phosphate acyltransferase (AGPAT1)
4. PA(16:1(9Z)/20:3(5Z,8Z,11Z)) + Water => DG(16:1(9Z)/20:3(5Z,8Z,11Z)/0:0) + Phosphate; catalyst: Phosphatidate phosphatase
5. DG(16:1(9Z)/20:3(5Z,8Z,11Z)/0:0) + Stearidonoyl-CoA => TG(16:1(9Z)/20:3(5Z,8Z,11Z)/18:4(6Z,9Z,12Z,15Z)) + Coenzyme A; catalyst: Diacylglycerol O-acyltransferase

References:
PMID 16305752, PMID 16276094, PMID 11860120, PMID 19393038, PMID 11827942, PMID 12077321